AGORA2 Acinetobacter baumannii ABNIH19: Pentose and glucuronate interconversions
Organism: Acinetobacter baumannii ABNIH19
4 reactions and 7 genes.

1. 2,5-dioxopentanoate:NADP+ 5-oxidoreductase (25DOPOX), EC 1.2.1.3, 1.2.1.26
   2,5-Dioxopentanoate + Water + Nicotinamide adenine dinucleotide phosphate ⇌ 2-Oxoglutarate + 2 proton + Nicotinamide adenine dinucleotide phosphate - reduced  (cytosol)
   Genes: ABNIH19_RS33475 or ABNIH19_RS35505 or ABNIH19_RS31600 or ABNIH19_RS32820

2. arabinose-5-phosphate isomerase (A5PISO), EC 5.3.1.13
   D-ribulose 5-phosphate(2-) ⇌ D-Arabinose 5-phosphate  (cytosol)
   Genes: ABNIH19_RS32435

3. L-ribulose-5-phosphate 3-epimerase (RB5PE), EC 5.1.3.22, 5.-.-.-
   L-Ribulose 5-phosphate ⇌ L-Xylulose 5-phosphate  (cytosol)
   Genes: 1094483.3.2178_38.peg

4. D-Xylonate hydro-lyase (XYLTH), EC 4.2.1.82
   D-Xylonate → 2-Dehydro-3-deoxy-D-xylonate + Water  (cytosol)
   Genes: ABNIH19_RS35510

Genes: ABNIH19_RS33475, ABNIH19_RS35505, ABNIH19_RS31600, ABNIH19_RS32820, ABNIH19_RS32435, 1094483.3.2178_38.peg, ABNIH19_RS35510